Histidine metabolism in Salmonella enterica subsp enterica serovar Newport str CVM 22513
Subsystem of AGORA2 Salmonella enterica subsp enterica serovar Newport str CVM 22513, a genome-scale metabolic model of Salmonella enterica subsp enterica serovar Newport str CVM 22513, version 2.01. It holds 19 reactions and 25 genes.

- ATP + 5-Phospho-alpha-D-ribose 1-diphosphate => Diphosphate + 1-(5-Phosphoribosyl)-ATP in the cytosol. ATP phosphoribosyltransferase (EC 2.4.2.17), encoded by 796732.3.4151_1.peg. MetaNetX MNXR68424.
- H2O + 1-(5-Phosphoribosyl)-ATP => H+ + Diphosphate + 1-(5-Phosphoribosyl)-AMP in the cytosol. phosphoribosyl-ATP pyrophosphatase (EC 3.6.1.31), encoded by 796732.3.4158_5_4.peg. MetaNetX MNXR4426.
- H2O + 1-(5-Phosphoribosyl)-AMP => 1-(5-Phosphoribosyl)-5-[(5-phosphoribosylamino)methylideneamino]imidazole-4-carboxamide in the cytosol. phosphoribosyl-AMP cyclohydrolase (EC 3.5.4.19), encoded by 796732.3.4158_5_4.peg. MetaNetX MNXR4424.
- 1-(5-Phosphoribosyl)-5-[(5-phosphoribosylamino)methylideneamino]imidazole-4-carboxamide <=> 5-[(5-phospho-1-deoxyribulos-1-ylamino)methylideneamino]-1-(5-phosphoribosyl)imidazole-4-carboxamide in the cytosol. 1-(5-phosphoribosyl)-5-[(5-phosphoribosylamino)methylideneamino)imidazole-4-carboxamide isomerase (EC 5.3.1.16), encoded by 796732.3.4156_6.peg. MetaNetX MNXR4439.
- L-glutamine + 5-[(5-phospho-1-deoxyribulos-1-ylamino)methylideneamino]-1-(5-phosphoribosyl)imidazole-4-carboxamide => 5-Amino-1-(5-Phospho-D-ribosyl)imidazole-4-carboxamide + D-erythro-1-(Imidazol-4-yl)glycerol 3-phosphate + L-glutamate + H+ in the cytosol. Imidazole-glycerol-3-phosphate synthase (EC 2.4.2.-), encoded by 796732.3.4155_7.peg. MetaNetX MNXR31741.
- D-erythro-1-(Imidazol-4-yl)glycerol 3-phosphate => H2O + 3-(Imidazol-4-yl)-2-oxopropyl phosphate in the cytosol. imidazoleglycerol-phosphate dehydratase (EC 4.2.1.19), encoded by 796732.3.4154_11_8.peg. MetaNetX MNXR3090.
- 2-Oxoglutarate + L-Histidinol phosphate <=> L-glutamate + 3-(Imidazol-4-yl)-2-oxopropyl phosphate in the cytosol. Histidinol-phosphate aminotransferase (EC 2.6.1.9), encoded by 796732.3.4153_9.peg. MetaNetX MNXR31722.
- H2O + L-Histidinol phosphate => L-Histidinol + phosphate in the cytosol. histidinol-phosphatase (EC 3.1.3.15), encoded by 796732.3.4154_11_8.peg. MetaNetX MNXR2969.
- H2O + L-Histidinol + 2 NAD+ => 3 H+ + L-histidine + 2 NADH in the cytosol. histidinol dehydrogenase (EC 1.1.1.23), encoded by 796732.3.4152_15.peg. MetaNetX MNXR2968.
- L-histidine => Ammonium + Urocanate in the cytosol. Histidase (EC 4.3.1.3), encoded by WP_001095242.1 or SEEN513_RS12795. MetaNetX MNXR83116.
- H2O + Urocanate => 4-Imidazolone-5-propanoate in the cytosol. Urocanase (EC 4.2.1.49), encoded by WP_001115210.1 or SEEN513_RS12800. KEGG R02914; MetaNetX MNXR105150.
- 4-Imidazolone-5-propanoate + H2O => N-Formimidoyl-L-glutamate + H+ in the cytosol. Imidazolonepropionase (EC 3.5.2.7), encoded by SEEN513_RS12815 or WP_001249506.1. Rhea 23663; KEGG R02288; MetaNetX MNXR100896.
- N-Formimidoyl-L-glutamate + H2O + H+ => Formamide + L-glutamate in the cytosol. formimidoylglutamase (EC 3.5.3.8), encoded by SEEN513_RS12810 or SEEN513_RS19245. MetaNetX MNXR33152.
- H+ + L-histidine => CO2 + Histamine in the cytosol. Histidine Decarboxylase (EC 4.1.1.22, 4.1.1.28), encoded by SEEN513_RS19545 or WP_001005548.1. Rhea 20843; KEGG R01167; MetaNetX MNXR100581.
- L-Histidinol + NAD+ <=> H+ + L-Histidinal + NADH in the cytosol. L-histidinol:NAD+ oxidoreductase, encoded by (WP_000009622.1 or SEEN513_RS05620) or (SEEN513_RS05620 or WP_000009622.1). MetaNetX MNXR58251.
- H2O + L-Histidinal + NAD+ => 2 H+ + L-histidine + NADH in the cytosol. L-histidinal:NAD+ oxidoreductase, encoded by (WP_000009622.1 or SEEN513_RS05620) or (SEEN513_RS05620 or WP_000009622.1). MetaNetX MNXR59227.
- H2O + imidazole-4-acetaldehyde + NAD+ => 2 H+ + imidazol-4-ylacetate + NADH in the cytosol. Imidazole Acetaldeyde Dehydrogenase (EC 1.2.1.3), encoded by SEEN513_RS24995 or WP_000183994.1 or WP_000153505.1. Rhea 31062; KEGG R04065; MetaNetX MNXR95745.
- H2O + Indole-3-acetamide => indole-3-acetate + Ammonium in the cytosol. iad[c] amidohydrolase (EC 3.5.1.4), encoded by SEEN513_RS15315. MetaNetX MNXR81679.
- H2O + N-Formyl-L-aspartate <=> L-aspartate + Formate in the cytosol. N-Formyl-L-aspartate amidohydrolase, encoded by SEEN513_RS09935 or WP_000026689.1.

Genes: 796732.3.4151_1.peg, SEEN513_RS12810, SEEN513_RS19245, WP_001095242.1, SEEN513_RS12795, SEEN513_RS19545, WP_001005548.1, 796732.3.4152_15.peg, WP_000009622.1, SEEN513_RS05620, 796732.3.4154_11_8.peg, 796732.3.4153_9.peg, 796732.3.4155_7.peg, SEEN513_RS24995, WP_000183994.1, WP_000153505.1, SEEN513_RS15315, SEEN513_RS12815, WP_001249506.1, SEEN513_RS09935, WP_000026689.1, 796732.3.4158_5_4.peg, 796732.3.4156_6.peg, WP_001115210.1, SEEN513_RS12800